SRR9275564.asm1 (Gibbons-Lab/2021_microbiome_course_data): genome-scale metabolic model of an organism or community that the file does not name
File SRR9275564.asm1.xml.gz in the GitHub repository Gibbons-Lab/2021_microbiome_course_data.
Description: This model was built with CarveMe version 1.5.1

The model has 2606 reactions, 1595 metabolites and 721 genes. Metabolites by compartment: cytosol 1035, periplasm 281, extracellular space 279.
The model file names no subsystems; reactions are grouped by the subsystem or pathway that their identifiers have in BiGG, VMH, KEGG or MetaCyc, so a group may be only a fragment of its pathway.

Subsystems (reactions, genes):
- Exchange and demand reactions: 273, 0
- Transport, Inner Membrane: 209, 67
- Transport: 154, 80
- Alternate Carbon Metabolism: 134, 112
- Cofactor and Prosthetic Group Biosynthesis: 126, 106
- Nucleotide Salvage Pathway: 120, 56
- Transport, Outer Membrane Porin: 103, 3
- Glycerophospholipid metabolism: 103, 15
- PHAs Metabolism: 94, 3
- Inorganic Ion Transport and Metabolism: 64, 53
- Amino Acid Metabolism: 52, 23
- Transport, Outer Membrane: 50, 10
- Cell Envelope Biosynthesis: 48, 35
- Nucleotide Metabolism: 46, 17
- Reactions with no subsystem: 42, 31
- Transport, extracellular: 38, 29
- Fatty Acid Metabolism: 33, 11
- Arginine and proline metabolism: 32, 18
- Murein Recycling: 30, 16
- Glycolysis / Gluconeogenesis: 29, 49
- Purine and Pyrimidine Biosynthesis: 28, 29
- Methionine Metabolism: 26, 21
- Oxidative Phosphorylation: 24, 32
- Tyrosine, Tryptophan, and Phenylalanine Metabolism: 21, 26
- Pyrimidine metabolism: 21, 7
- Valine, leucine, and isoleucine metabolism: 20, 18
- Folate Metabolism: 19, 21
- Cofactor and Prosthetic Group Metabolism: 19, 22
- Pyruvate metabolism: 18, 20
- Histidine metabolism: 18, 18
- Amino acids and related molecules: 17, 13
- Threonine and Lysine Metabolism: 17, 22
- Cysteine Metabolism: 16, 24
- Transport, solvent extrusion: 16, 6
- Butanoate metabolism: 15, 14
- Membrane Lipid Metabolism: 15, 12
- Citric Acid Cycle: 15, 15
- Nitrogen metabolism: 15, 11
- Glycine and Serine Metabolism: 15, 20
- Pentose phosphate pathway: 15, 20
- Murein Biosynthesis: 13, 6
- Purine metabolism: 12, 6
- Starch and sucrose metabolism: 12, 9
- Xenobiotic tolerance: 11, 3
- ATP-driven transport: 10, 7
- Alanine and Aspartate Metabolism: 9, 12
- Fructose and mannose metabolism: 8, 8
- Transport of unknown mechanism: 8, 1
- Carbohydrates and related molecules: 8, 5
- Lipid Metabolism: 8, 5
- Iron uptake and metabolism: 8, 4
- Polyprenyl Metabolism: 8, 4
- Valine, leucine and isoleucine degradation: 8, 7
- Glutamate metabolism: 8, 13
- Metabolite Repair: 8, 2
- Alternate Carbon, Levulinate Metabolism: 7, 2
- Carbohydrate Metabolism: 7, 4
- Methylglyoxal Metabolism: 7, 8
- Vitamins and Cofactor Biosynthesis: 7, 4
- Nucleotides: 7, 6
- Glycine, serine and threonine metabolism: 7, 8
- Fatty acid activation: 7, 6
- Central Metabolism: 6, 11
- Nucleotides and nucleic acids: 6, 3
- Transport, ABC system: 6, 6
- Secondary transporters: 6, 6
- Aromatic Compound degradation: 6, 3
- Alternate Carbon and Nitrogen source, Amines and Polyamines Metabolism: 6, 1
- Folate biosynthesis: 6, 4
- NAD Metabolism: 6, 4
- Aromatic Compounds Degradation, B Ketoadipate pathway: 5, 0
- Lysine biosynthesis: 5, 5
- Fatty Acid Degradation: 5, 7
- Propanoate metabolism: 5, 4
- Thiamine metabolism: 5, 3
- Redox Metabolism: 5, 4
- Lysine metabolism: 5, 1
- Galactose metabolism: 5, 4
- Glyoxylate and dicarboxylate metabolism: 5, 5
- Mannan Metabolism: 5, 2
- Lipids: 4, 6
- Selenoamino acid metabolism: 4, 5
- Stickland Reaction: 4, 3
- Alginate biosynthesis: 4, 2
- Sulfur metabolism: 4, 3
- Heavy Metal Tolerance: 4, 2
- Membrane bioenergetics: 4, 5
- Glyoxylate Metabolism: 4, 2
- Sterol Biosynthesis: 4, 1
- Fatty acid synthesis: 4, 6
- TCA cycle: 4, 7
- Terpenoid backbone biosynthesis: 4, 3
- Xylan Metabolism: 4, 2
- Energy Production and Conversion: 4, 3
- Anaplerotic Reactions: 4, 4
- Riboflavin metabolism: 3, 4
- Other Amino Acid Metabolism: 3, 2
- Nicotinate and nicotinamide metabolism: 3, 2
- One carbon pool by folate: 3, 4
- Pyrimidine catabolism: 3, 3
- Inositol phosphate metabolism: 3, 3
- Pantothenate and CoA biosynthesis: 2, 2
- Benzoate degradation: 2, 1
- aminophosphonate metabolism: 2, 2
- Phosphonate and phosphinate metabolism: 2, 2
- Coenzymes and prosthetic groups: 2, 2
- Purine metabolism (De novo): 2, 2
- Phenylalanine, tyrosine and tryptophan biosynthesis: 2, 3
- beta-Alanine metabolism: 2, 3
- Alanine, aspartate and glutamate metabolism: 2, 2
- Aromatic Compounds Degradation, Phenylacetyl CoA Catabolom: 2, 1
- Oxidoreduction of electron transfer metabolites: 2, 1
- Glucan Metabolism: 2, 2
- Nitrite metabolism: 2, 2
- Channel-type facilitator: 2, 4
- Respiratory chain: 2, 6
- Cell Wall/Membrane/Envelope Metabolism: 2, 2
- Biomass and maintenance functions: 2, 2
- Vitamin B6 metabolism: 2, 1
- Inorganic polyphosphates metabolism: 2, 1
- Aminosugar metabolism: 2, 5
- Cofactor and Prosthetic Group Biosynthesis, Thiamine Metabolism: 1, 0
- PHB byosynthesis: 1, 0
- Pentose and glucuronate interconversions: 1, 1
- Aminosugars metabolism: 1, 0
- Alternate Carbon, Butanediol Metabolism: 1, 1
- Vitamins & Cofactor Biosynthesis: 1, 0
- Amino acid metabolism: Cysteine and Methionine metabolism: 1, 1
- IMP Biosynthesis: 1, 2
- Glycerolipid metabolism: 1, 2
- 1 2 Propanediol Catabolism: 1, 1
- Ubiquinone Biosynthesis: 1, 1
- ARG transport: 1, 1
- Cell Envelope Biosynthesis, Cellulose Metabolism: 1, 1
- Alternate Carbon and Nitrogen source, Nucleotide Metabolism: 1, 0
- Cellulose Metabolism: 1, 1
- Other function: 1, 1
- Alternate Carbon and Nitrogen source, D Amino acids Metabolism: 1, 0
- Pyrimidine Biosynthesis: 1, 1
- Methionine Salvage: 1, 0
- Energy Metabolism: 1, 2
- Phosphate and sulfur: 1, 0
- Cholesterol metabolism: 1, 3
- PEP-dependent transporter: 1, 0
- Vitamin B12 and protoheme metabolism: 1, 1
- Putative Transporters: 1, 0
- Photorespiration/Glyoxylate Degredation: 1, 1
- Alternate Carbon and Nitrogen source, Dipeptide Metabolism: 1, 0
- Calvin cycle/Pentose phosphate pathway: 1, 1
- Glutathione metabolism: 1, 1
- Teichoic acid biosynthesis: 1, 1
- Sulfite metabolism: 1, 0
- Citrate cycle (TCA cycle): 1, 1
- Fatty acid elongation: 1, 5
- Laminarine Metabolism: 1, 2
- Membrane Metabolism: 1, 2
- Photosynthesis: 1, 1
- Cofactor and Prosthetic Group Biosynthesis, Terpenoid backbone biosynthesis: 1, 1
- Cofactor biosynthesis: Folate biosynthesis: 1, 1
- Other: 1, 0
- Ubiquinone and other terpenoid-quinone biosynthesis: 1, 1
- Porphyrin and chlorophyll metabolism: 1, 1
- Gluconeogenesis: 1, 0
- Phenylalanine metabolism: 1, 0
- CoA Biosynthesis: 1, 1
- Translation: 1, 1
- Pyridoxine Metabolism: 1, 1
- Raffinose Metabolism: 1, 1
- ROS Detoxification: 1, 1
- Glycogen and sucrose metabolism: 1, 1
- FUM transport: 1, 1
- Thiamin Biosynthesis: 1, 1
- Tryptophan metabolism: 1, 2

Biomass reaction Biomass reaction: 0.000223 10-Formyltetrahydrofolate + 0.513689 L-Alanine + 0.000223 S-Adenosyl-L-methionine + 0.295792 L-Arginine + 0.241055 L-Asparagine + 0.241055 L-Aspartate + 54.1248 ATP + 0.005205 Calcium + 0.005205 Chloride + 0.000576 Coenzyme A + 0.0001 Co2+ + 0.133508 CTP + 0.000709 Copper + 0.09158 L-Cysteine + 0.026166 DATP + 0.027017 DCTP + 0.027017 DGTP + 0.026166 DTTP + 0.000223 Flavin adenine dinucleotide oxidized + 0.006715 Fe2+ + 0.007808 Iron (Fe3+) + 0.26316 L-Glutamine + 0.26316 L-Glutamate + 0.612638 Glycine + 0.215096 GTP + 48.6015 H2O + 0.094738 L-Histidine + 0.290529 L-Isoleucine + 0.195193 Potassium + 0.450531 L-Leucine + 0.343161 L-Lysine + 0.153686 L-Methionine + 0.008675 Magnesium + 0.000223 5,10-Methylenetetrahydrofolate + 0.000691 Manganese + 0.0001 Menaquinol 8 + 0.001831 Nicotinamide adenine dinucleotide + 0.000447 Nicotinamide adenine dinucleotide phosphate + 0.185265 L-Phenylalanine + 0.221055 L-Proline + 0.000223 Pyridoxal 5'-phosphate + 0.000223 Riboflavin C17H20N4O6 + 0.215792 L-Serine + 0.004338 Sulfate + 0.000223 5,6,7,8-Tetrahydrofolate + 0.000223 Thiamine diphosphate + 0.253687 L-Threonine + 0.056843 L-Tryptophan + 0.137896 L-Tyrosine + 0.1 Undecaprenyl-diphospho-N-acetylmuramoyl-(N-acetylglucosamine)-L-ala-D-glu-meso-2,6-diaminopimeloyl-D-ala-D-ala + 0.144104 UTP + 0.423162 L-Valine + 0.000341 Zinc => 53.95 ADP + 53.95 H+ + 53.9457 Phosphate + 0.773903 Diphosphate